# Biosynthesis of secondary metabolites - Aerococcus sp. Group 1
KEGG pathway aur01110
Organism: Aerococcus sp. Group 1 (Prokaryotes > Bacteria > Bacilli > Aerococcus)
Derived from the reference map by orthology, which does not show that the pathway is active here.
Only part of this genome's gene assignments is listed here.
Class: Pathway map

[Threonine biosynthesis, aspartate => homoserine => threonine (module M00018, complete in this genome)]
Step 1: L-Aspartate <=> 4-Phospho-L-aspartate. ATP + L-Aspartate <=> ADP + 4-Phospho-L-aspartate (R00480, EC 2.7.2.4). Catalysed by aspartate kinase: HMPREF9243_1224.
Step 2: 4-Phospho-L-aspartate <=> L-Aspartate 4-semialdehyde. L-Aspartate 4-semialdehyde + Orthophosphate + NADP+ <=> 4-Phospho-L-aspartate + NADPH + H+ (R02291, EC 1.2.1.11). Catalysed by aspartate-semialdehyde dehydrogenase: asd (HMPREF9243_1572).
Step 3: L-Aspartate 4-semialdehyde <=> L-Homoserine. L-Homoserine + NAD+ <=> L-Aspartate 4-semialdehyde + NADH + H+ (R01773, EC 1.1.1.3). Catalysed by homoserine dehydrogenase: HMPREF9243_1437. Alternatively: L-Homoserine + NADP+ <=> L-Aspartate 4-semialdehyde + NADPH + H+ (R01775, EC 1.1.1.3). Catalysed by homoserine dehydrogenase: HMPREF9243_1437.
Step 4: L-Homoserine <=> O-Phospho-L-homoserine. ATP + L-Homoserine <=> ADP + O-Phospho-L-homoserine (R01771, EC 2.7.1.39). Catalysed by homoserine kinase: thrB (HMPREF9243_1436).
Step 5: O-Phospho-L-homoserine <=> L-Threonine. O-Phospho-L-homoserine + H2O <=> L-Threonine + Orthophosphate (R01466, EC 4.2.3.1). Catalysed by threonine synthase: thrC (HMPREF9243_1606).

[C10-C20 isoprenoid biosynthesis, bacteria (module M00364, complete in this genome)]
Step 1: Dimethylallyl diphosphate + Isopentenyl diphosphate <=> Geranyl diphosphate. Dimethylallyl diphosphate + Isopentenyl diphosphate <=> Diphosphate + Geranyl diphosphate (R01658, EC 2.5.1.1). Catalysed by geranylgeranyl diphosphate synthase, type II: HMPREF9243_0841.
Step 2: Geranyl diphosphate + Isopentenyl diphosphate <=> trans,trans-Farnesyl diphosphate. Geranyl diphosphate + Isopentenyl diphosphate <=> Diphosphate + trans,trans-Farnesyl diphosphate (R02003, EC 2.5.1.10). Catalysed by geranylgeranyl diphosphate synthase, type II: HMPREF9243_0841.
Step 3: trans,trans-Farnesyl diphosphate + Isopentenyl diphosphate <=> Geranylgeranyl diphosphate. trans,trans-Farnesyl diphosphate + Isopentenyl diphosphate <=> Diphosphate + Geranylgeranyl diphosphate (R02061, EC 2.5.1.29). Catalysed by geranylgeranyl diphosphate synthase, type II: HMPREF9243_0841.

[Cysteine biosynthesis, serine => cysteine (module M00021, complete in this genome)]
Step 1: L-Serine <=> O-Acetyl-L-serine. L-Serine + Acetyl-CoA <=> O-Acetyl-L-serine + CoA (R00586, EC 2.3.1.30). Catalysed by serine O-acetyltransferase: HMPREF9243_0778.
Step 2: O-Acetyl-L-serine + Hydrogen sulfide <=> L-Cysteine. O-Acetyl-L-serine + Hydrogen sulfide <=> L-Cysteine + Acetate (R00897, EC 2.5.1.47). Catalysed by cysteine synthase: HMPREF9243_0499, cysK (HMPREF9243_0779).

[Lysine biosynthesis, DAP aminotransferase pathway, aspartate => lysine (module M00527, partly present)]
Step 1: L-Aspartate <=> 4-Phospho-L-aspartate. Reaction R00480 (HMPREF9243_1224), as in step 1 of module M00018.
Step 2: 4-Phospho-L-aspartate <=> L-Aspartate 4-semialdehyde. Reaction R02291 (asd), as in step 2 of module M00018.
Step 3: L-Aspartate 4-semialdehyde <=> (2S,4S)-4-Hydroxy-2,3,4,5-tetrahydrodipicolinate. L-Aspartate 4-semialdehyde + Pyruvate <=> (2S,4S)-4-Hydroxy-2,3,4,5-tetrahydrodipicolinate + H2O (R10147, EC 4.3.3.7). Catalysed by 4-hydroxy-tetrahydrodipicolinate synthase: HMPREF9243_1634.
Step 4: (2S,4S)-4-Hydroxy-2,3,4,5-tetrahydrodipicolinate <=> 2,3,4,5-Tetrahydrodipicolinate. 2,3,4,5-Tetrahydrodipicolinate + NAD+ + H2O <=> (2S,4S)-4-Hydroxy-2,3,4,5-tetrahydrodipicolinate + NADH + H+ (R04198, EC 1.17.1.8). Catalysed by 4-hydroxy-tetrahydrodipicolinate reductase: dapB (HMPREF9243_1350). Alternatively: 2,3,4,5-Tetrahydrodipicolinate + NADP+ + H2O <=> (2S,4S)-4-Hydroxy-2,3,4,5-tetrahydrodipicolinate + NADPH + H+ (R04199, EC 1.17.1.8). Catalysed by 4-hydroxy-tetrahydrodipicolinate reductase: dapB.
Step 5: 2,3,4,5-Tetrahydrodipicolinate <=> LL-2,6-Diaminoheptanedioate. Reaction R07613.
Step 6: LL-2,6-Diaminoheptanedioate <=> meso-2,6-Diaminoheptanedioate. Reaction R02735.
Step 7: meso-2,6-Diaminoheptanedioate <=> L-Lysine. meso-2,6-Diaminoheptanedioate <=> L-Lysine + CO2 (R00451, EC 4.1.1.20). Catalysed by diaminopimelate decarboxylase: lysA (HMPREF9243_1275).

[C5 isoprenoid biosynthesis, mevalonate pathway (module M00095, partly present)]
Step 1: Acetyl-CoA <=> Acetoacetyl-CoA. 2 Acetyl-CoA <=> CoA + Acetoacetyl-CoA (R00238, EC 2.3.1.9). Catalysed by acetyl-CoA C-acetyltransferase: HMPREF9243_1160.
Step 2: Acetoacetyl-CoA + Acetyl-CoA <=> (S)-3-Hydroxy-3-methylglutaryl-CoA. (S)-3-Hydroxy-3-methylglutaryl-CoA + CoA <=> Acetyl-CoA + H2O + Acetoacetyl-CoA (R01978, EC 2.3.3.10). Catalysed by hydroxymethylglutaryl-CoA synthase: HMPREF9243_1618.
Step 3: (S)-3-Hydroxy-3-methylglutaryl-CoA <=> (R)-Mevalonate. Reaction R02082.
Step 4: (R)-Mevalonate <=> (R)-5-Phosphomevalonate. ATP + (R)-Mevalonate <=> ADP + (R)-5-Phosphomevalonate (R02245, EC 2.7.1.36). Catalysed by mevalonate kinase: mvk (HMPREF9243_0783).
Step 5: (R)-5-Phosphomevalonate <=> (R)-5-Diphosphomevalonate. ATP + (R)-5-Phosphomevalonate <=> ADP + (R)-5-Diphosphomevalonate (R03245, EC 2.7.4.2). Catalysed by phosphomevalonate kinase: HMPREF9243_0781.
Step 6: (R)-5-Diphosphomevalonate <=> Isopentenyl diphosphate. ATP + (R)-5-Diphosphomevalonate <=> ADP + Orthophosphate + Isopentenyl diphosphate + CO2 (R01121, EC 4.1.1.33). Catalysed by diphosphomevalonate decarboxylase: mvaD (HMPREF9243_0782).
Step 7: Isopentenyl diphosphate <=> Dimethylallyl diphosphate (R01123, EC 5.3.3.2). Catalysed by isopentenyl-diphosphate Delta-isomerase: fni (HMPREF9243_0780).

[Ornithine-ammonia cycle (module M00978, partly present)]
Step 1: Ammonia <=> L-Glutamine. ATP + L-Glutamate + Ammonia <=> ADP + Orthophosphate + L-Glutamine (R00253, EC 6.3.1.2). Catalysed by glutamine synthetase: glnA (HMPREF9243_1694).
Step 2: L-Glutamine <=> Carbamoyl phosphate. 2 ATP + L-Glutamine + HCO3- + H2O <=> 2 ADP + Orthophosphate + L-Glutamate + Carbamoyl phosphate (R00575, EC 6.3.5.5). Catalysed by carbamoyl-phosphate synthase small subunit: carA (HMPREF9243_1216).
Step 3: Carbamoyl phosphate <=> L-Citrulline. Carbamoyl phosphate + L-Ornithine <=> Orthophosphate + L-Citrulline (R01398, EC 2.1.3.3). Catalysed by ornithine carbamoyltransferase: argF (HMPREF9243_1759).
Step 4: L-Citrulline <=> N-(L-Arginino)succinate. ATP + L-Citrulline + L-Aspartate <=> AMP + Diphosphate + N-(L-Arginino)succinate (R01954, EC 6.3.4.5). Catalysed by argininosuccinate synthase: argG (HMPREF9243_0033).
Step 5: N-(L-Arginino)succinate <=> L-Arginine. N-(L-Arginino)succinate <=> Fumarate + L-Arginine (R01086, EC 4.3.2.1). Catalysed by argininosuccinate lyase: argH (HMPREF9243_1813).
Step 6: L-Arginine <=> CO2 + Ammonia. Reaction R13308.

[Further reactions]
(S)-3-Hydroxy-3-methylglutaryl-CoA <=> (R)-Mevalonate. (R)-Mevalonate + CoA + 2 NAD+ <=> (S)-3-Hydroxy-3-methylglutaryl-CoA + 2 NADH + 2 H+ (R02081, EC 1.1.1.88). Catalysed by hydroxymethylglutaryl-CoA reductase: HMPREF9243_1617.
3-Methyl-2-oxobutanoic acid <=> L-Valine. L-Valine + 2-Oxoglutarate <=> 3-Methyl-2-oxobutanoic acid + L-Glutamate (R01214, EC 2.6.1.42). Catalysed by branched-chain amino acid aminotransferase: ilvE (HMPREF9243_0096).
(S)-3-Methyl-2-oxopentanoic acid <=> L-Isoleucine. L-Isoleucine + 2-Oxoglutarate <=> (S)-3-Methyl-2-oxopentanoic acid + L-Glutamate (R02199, EC 2.6.1.42). Catalysed by branched-chain amino acid aminotransferase: ilvE.
Porphobilinogen <=> Hydroxymethylbilane. 4 Porphobilinogen + H2O <=> Hydroxymethylbilane + 4 Ammonia (R00084, EC 2.5.1.61). Catalysed by hydroxymethylbilane synthase: hemC (HMPREF9243_1726).
Uroporphyrinogen III <=> Coproporphyrinogen III. Uroporphyrinogen III <=> Coproporphyrinogen III + 4 CO2 (R03197, EC 4.1.1.37). Catalysed by uroporphyrinogen decarboxylase: HMPREF9243_0671.
Glycine <=> L-Serine. 5,10-Methylenetetrahydrofolate + Glycine + H2O <=> Tetrahydrofolate + L-Serine (R00945, EC 2.1.2.1). Catalysed by glycine hydroxymethyltransferase: glyA (HMPREF9243_1263).
Glycine <=> Ammonia. Glycine + Tetrahydrofolate + NAD+ <=> 5,10-Methylenetetrahydrofolate + Ammonia + CO2 + NADH + H+ (R01221, EC 1.4.1.27). Catalysed by dihydrolipoyl dehydrogenase: HMPREF9243_1528, lpdA (HMPREF9243_1600).
Riboflavin <=> FMN. ATP + Riboflavin <=> ADP + FMN (R00549, EC 2.7.1.26). Catalysed by riboflavin kinase / FMN adenylyltransferase: ribF (HMPREF9243_1129).
FMN <=> FAD. ATP + FMN <=> Diphosphate + FAD (R00161, EC 2.7.7.2). Catalysed by riboflavin kinase / FMN adenylyltransferase: ribF.
D-Fructose 6-phosphate <=> D-Mannose 6-phosphate. D-Mannose 6-phosphate <=> D-Fructose 6-phosphate (R00772, EC 5.3.1.8). Catalysed by mannose-6-phosphate isomerase: HMPREF9243_0239, manA (HMPREF9243_0247).
4-(Cytidine 5'-diphospho)-2-C-methyl-D-erythritol <=> 2-Phospho-4-(cytidine 5'-diphospho)-2-C-methyl-D-erythritol. 4-(Cytidine 5'-diphospho)-2-C-methyl-D-erythritol + ATP <=> 2-Phospho-4-(cytidine 5'-diphospho)-2-C-methyl-D-erythritol + ADP (R05634, EC 2.7.1.148). Catalysed by 4-diphosphocytidyl-2-C-methyl-D-erythritol kinase: ispE (HMPREF9243_1679).
Uroporphyrinogen III <=> Precorrin 2. 2 S-Adenosyl-L-methionine + Uroporphyrinogen III <=> 2 S-Adenosyl-L-homocysteine + Precorrin 2 (R03194, EC 2.1.1.107). Catalysed by uroporphyrin-III C-methyltransferase: cobA (HMPREF9243_1732).
Precorrin 2 <=> Sirohydrochlorin. Precorrin 2 + NAD+ <=> Sirohydrochlorin + NADH + H+ (R03947, EC 1.3.1.76). Catalysed by precorrin-2 dehydrogenase: HMPREF9243_1727.
Indoleglycerol phosphate <=> Indole. Indoleglycerol phosphate <=> Indole + D-Glyceraldehyde 3-phosphate (R02340, EC 4.2.1.20). Catalysed by tryptophan synthase alpha chain: trpA (HMPREF9243_1890); tryptophan synthase beta chain: trpB (HMPREF9243_0032), trpB (HMPREF9243_1889).
L-Methionine <=> S-Adenosyl-L-methionine. Orthophosphate + Diphosphate + S-Adenosyl-L-methionine <=> ATP + L-Methionine + H2O (R00177, EC 2.5.1.6). Catalysed by S-adenosylmethionine synthetase: metK (HMPREF9243_1631).
3-Dehydroquinate <=> 3-Dehydroshikimate. 3-Dehydroquinate <=> 3-Dehydroshikimate + H2O (R03084, EC 4.2.1.10). Catalysed by 3-dehydroquinate dehydratase I: aroD (HMPREF9243_0224).
D-Glucose 1-phosphate <=> ADP-glucose. ATP + D-Glucose 1-phosphate <=> Diphosphate + ADP-glucose (R00948, EC 2.7.7.27). Catalysed by glucose-1-phosphate adenylyltransferase: glgD (HMPREF9243_1193), glgC (HMPREF9243_1194).
ADP-glucose <=> Amylose. ADP-glucose + Amylose <=> ADP + Amylose (R02421, EC 2.4.1.21). Catalysed by starch synthase: glgA (HMPREF9243_1192).
Anthranilate <=> N-(5-Phospho-D-ribosyl)anthranilate. N-(5-Phospho-D-ribosyl)anthranilate + Diphosphate <=> Anthranilate + 5-Phospho-alpha-D-ribose 1-diphosphate (R01073, EC 2.4.2.18). Catalysed by anthranilate phosphoribosyltransferase: trpD (HMPREF9243_1886).
1-(2-Carboxyphenylamino)-1-deoxy-D-ribulose 5-phosphate <=> Indoleglycerol phosphate. 1-(2-Carboxyphenylamino)-1-deoxy-D-ribulose 5-phosphate <=> Indoleglycerol phosphate + CO2 + H2O (R03508, EC 4.1.1.48). Catalysed by indole-3-glycerol phosphate synthase: trpC (HMPREF9243_1887).
Indoleglycerol phosphate <=> L-Tryptophan. L-Serine + Indoleglycerol phosphate <=> L-Tryptophan + D-Glyceraldehyde 3-phosphate + H2O (R02722, EC 4.2.1.20). Catalysed by tryptophan synthase alpha chain: trpA; tryptophan synthase beta chain: trpB.
2-Dehydropantoate <=> (R)-Pantoate. (R)-Pantoate + NADP+ <=> 2-Dehydropantoate + NADPH + H+ (R02472, EC 1.1.1.169). Catalysed by 2-dehydropantoate 2-reductase: HMPREF9243_0432.
L-Glutamate + L-Cysteine => gamma-L-Glutamyl-L-cysteine. ATP + L-Glutamate + L-Cysteine <=> ADP + Orthophosphate + gamma-L-Glutamyl-L-cysteine (R00894, EC 6.3.2.2). Catalysed by glutamate---cysteine ligase: gshAB (HMPREF9243_0741).
trans,trans-Farnesyl diphosphate <=> di-trans,poly-cis-Undecaprenyl diphosphate. trans,trans-Farnesyl diphosphate + 8 Isopentenyl diphosphate <=> di-trans,poly-cis-Undecaprenyl diphosphate + 8 Diphosphate (R06447, EC 2.5.1.31). Catalysed by undecaprenyl diphosphate synthase: uppS (HMPREF9243_1149).
Acyl-carrier protein + Malonyl-CoA <=> Malonyl-[acyl-carrier protein]. Malonyl-CoA + Acyl-carrier protein <=> CoA + Malonyl-[acyl-carrier protein] (R01626, EC 2.3.1.39). Catalysed by [acyl-carrier-protein] S-malonyltransferase: fabD (HMPREF9243_0980).
Acetyl-CoA <=> Malonyl-CoA. ATP + Acetyl-CoA + HCO3- <=> ADP + Orthophosphate + Malonyl-CoA (R00742, EC 6.4.1.2). Catalysed by acetyl-CoA carboxylase, biotin carboxylase subunit: accC (HMPREF9243_0985); acetyl-CoA carboxylase carboxyl transferase subunit alpha: accA (HMPREF9243_0987); acetyl-CoA carboxylase carboxyl transferase subunit beta: accD (HMPREF9243_0986); acetyl-CoA carboxylase biotin carboxyl carrier protein: accB (HMPREF9243_0983).
Acetaldehyde <=> Acetate. Acetaldehyde + NAD+ + H2O <=> Acetate + NADH + H+ (R00710, EC 1.2.1.3). Catalysed by aldehyde dehydrogenase (NAD+): HMPREF9243_1132, HMPREF9243_1816.
Malonyl-CoA <=> Dodecanoyl-[acyl-carrier protein]. Malonyl-CoA + Acetyl-CoA <=> Dodecanoyl-[acyl-carrier protein] (R11671). Catalysed by 3-oxoacyl-[acyl-carrier protein] reductase: fabG (HMPREF9243_0981), fabG (HMPREF9243_1163); [acyl-carrier-protein] S-malonyltransferase: fabD.
Pyruvate <=> Phosphoenolpyruvate. ATP + Pyruvate <=> ADP + Phosphoenolpyruvate (R00200, EC 2.7.1.40). Catalysed by pyruvate kinase: pyk (HMPREF9243_1372).
Pyruvate <=> Acetyl-CoA. Pyruvate + CoA + NAD+ <=> Acetyl-CoA + CO2 + NADH + H+ (R00209, EC 1.2.1.104). Catalysed by pyruvate dehydrogenase E1 component subunit alpha: pdhA (HMPREF9243_1603); pyruvate dehydrogenase E1 component subunit beta: HMPREF9243_1602; dihydrolipoyl dehydrogenase: HMPREF9243_1528, lpdA; pyruvate dehydrogenase E2 component (dihydrolipoyllysine-residue acetyltransferase): HMPREF9243_1525, HMPREF9243_1601.
Dimethylallyl diphosphate <=> tRNA containing 6-isopentenyladenosine. Dimethylallyl diphosphate + tRNA adenine <=> Diphosphate + tRNA containing 6-isopentenyladenosine (R01122, EC 2.5.1.75). Catalysed by tRNA dimethylallyltransferase: miaA (HMPREF9243_0844).
2-Oxoglutarate <=> Succinyl-CoA. 2-Oxoglutarate + CoA + NAD+ <=> Succinyl-CoA + CO2 + NADH + H+ (R08549, EC 1.2.1.105). Catalysed by dihydrolipoyl dehydrogenase: HMPREF9243_1528, lpdA.
L-Glutamate <=> L-Glutamyl 5-phosphate. ATP + L-Glutamate <=> ADP + L-Glutamyl 5-phosphate (R00239, EC 2.7.2.11). Catalysed by glutamate 5-kinase: proB (HMPREF9243_1640).
Uroporphyrinogen I <=> Coproporphyrinogen I. Uroporphyrinogen I <=> Coproporphyrinogen I + 4 CO2 (R04972, EC 4.1.1.37). Catalysed by uroporphyrinogen decarboxylase: HMPREF9243_0671.
3-Phospho-D-glycerate <=> 3-Phospho-D-glyceroyl phosphate. ATP + 3-Phospho-D-glycerate <=> ADP + 3-Phospho-D-glyceroyl phosphate (R01512, EC 2.7.2.3). Catalysed by phosphoglycerate kinase: pgk (HMPREF9243_1296).
3-Phospho-D-glycerate <=> 3-Phosphonooxypyruvate. 3-Phospho-D-glycerate + NAD+ <=> 3-Phosphonooxypyruvate + NADH + H+ (R01513, EC 1.1.1.95). Catalysed by D-3-phosphoglycerate dehydrogenase / 2-oxoglutarate reductase: pdxB (HMPREF9243_1288).
O-Phospho-L-serine <=> 3-Phosphonooxypyruvate. O-Phospho-L-serine + 2-Oxoglutarate <=> 3-Phosphonooxypyruvate + L-Glutamate (R04173, EC 2.6.1.52). Catalysed by phosphoserine aminotransferase: serC (HMPREF9243_1289).
L-Cystathionine <=> L-Homocysteine. L-Cystathionine + H2O <=> L-Homocysteine + Ammonia + Pyruvate (R01286, EC 4.4.1.13). Catalysed by cysteine-S-conjugate beta-lyase: HMPREF9243_0100.
2-Oxo-5-methylthiopentanoic acid <=> Homomethionine. 2-Oxo-5-methylthiopentanoic acid + L-Amino acid <=> Homomethionine + 2-Oxo acid (R08622, EC 2.6.1.-). Catalysed by branched-chain amino acid aminotransferase: ilvE.
L-Homocysteine <=> L-Methionine. 5-Methyltetrahydropteroyltri-L-glutamate + L-Homocysteine <=> Tetrahydropteroyltri-L-glutamate + L-Methionine (R04405, EC 2.1.1.14). Catalysed by 5-methyltetrahydropteroyltriglutamate--homocysteine methyltransferase: metE (HMPREF9243_1752), HMPREF9243_1868.
2-Phospho-D-glycerate <=> Phosphoenolpyruvate. 2-Phospho-D-glycerate <=> Phosphoenolpyruvate + H2O (R00658, EC 4.2.1.11). Catalysed by enolase 1/2/3: eno (HMPREF9243_1294).
2-Phospho-D-glycerate <=> 3-Phospho-D-glycerate (R01518, EC 5.4.2.11). Catalysed by 2,3-bisphosphoglycerate-dependent phosphoglycerate mutase: HMPREF9243_0734, HMPREF9243_0735.
Ammonia <=> Carbamoyl phosphate. ATP + Ammonia + HCO3- <=> ADP + Carbamoyl phosphate + H2O (R00150, EC 2.7.2.2). Catalysed by carbamate kinase: arcC (HMPREF9243_1754).
Ammonia <=> L-Glutamine. L-Glutamine + H2O <=> L-Glutamate + Ammonia (R00256, EC 3.5.1.2, 6.3.5.5). Catalysed by carbamoyl-phosphate synthase small subunit: carA; phosphoribosylformylglycinamidine synthase subunit PurQ / glutaminase: purQ (HMPREF9243_0936).
L-Proline <=> (S)-1-Pyrroline-5-carboxylate. L-Proline + NAD+ <=> (S)-1-Pyrroline-5-carboxylate + NADH + H+ (R01248, EC 1.5.1.2). Catalysed by pyrroline-5-carboxylate reductase: proC (HMPREF9243_0595).
L-Proline <=> (S)-1-Pyrroline-5-carboxylate. L-Proline + NADP+ <=> (S)-1-Pyrroline-5-carboxylate + NADPH + H+ (R01251, EC 1.5.1.2). Catalysed by pyrroline-5-carboxylate reductase: proC.
ATP + Glycerol <=> ADP + sn-Glycerol 3-phosphate (R00847, EC 2.7.1.30). Catalysed by glycerol kinase: glpK (HMPREF9243_0954).
Links D-Glyceraldehyde and D-Glycerate. D-Glyceraldehyde + NAD+ + H2O <=> D-Glycerate + NADH + H+ (R01752, EC 1.2.1.3). Catalysed by aldehyde dehydrogenase (NAD+): HMPREF9243_1132, HMPREF9243_1816.
Phosphatidate <=> 1-Acyl-sn-glycerol 3-phosphate. Phosphatidate + CoA <=> 1-Acyl-sn-glycerol 3-phosphate + Acyl-CoA (R02241, EC 2.3.1.51). Catalysed by 1-acyl-sn-glycerol-3-phosphate acyltransferase: HMPREF9243_1177.
L-Glutamate 5-semialdehyde <=> L-Glutamyl 5-phosphate. L-Glutamate 5-semialdehyde + Orthophosphate + NADP+ <=> L-Glutamyl 5-phosphate + NADPH + H+ (R03313, EC 1.2.1.41). Catalysed by glutamate-5-semialdehyde dehydrogenase: proA (HMPREF9243_1641).
sn-Glycerol 3-phosphate <=> Glycerone phosphate. sn-Glycerol 3-phosphate + NAD+ <=> Glycerone phosphate + NADH + H+ (R00842, EC 1.1.1.94). Catalysed by glycerol-3-phosphate dehydrogenase (NAD(P)+): gpsA (HMPREF9243_0344).
sn-Glycerol 3-phosphate <=> Glycerone phosphate. sn-Glycerol 3-phosphate + NADP+ <=> Glycerone phosphate + NADPH + H+ (R00844, EC 1.1.1.94). Catalysed by glycerol-3-phosphate dehydrogenase (NAD(P)+): gpsA.
sn-Glycerol 3-phosphate <=> Glycerone phosphate. sn-Glycerol 3-phosphate + Oxygen <=> Glycerone phosphate + Hydrogen peroxide (R00846, EC 1.1.3.21). Catalysed by alpha-glycerophosphate oxidase: HMPREF9243_0955.
D-Ribulose 5-phosphate <=> D-Xylulose 5-phosphate (R01529, EC 5.1.3.1). Catalysed by ribulose-phosphate 3-epimerase: rpe (HMPREF9243_1557).
D-Fructose 6-phosphate <=> D-Fructose 1,6-bisphosphate. ATP + D-Fructose 6-phosphate <=> ADP + D-Fructose 1,6-bisphosphate (R00756, EC 2.7.1.11). Catalysed by 6-phosphofructokinase 1: pfkA (HMPREF9243_1373).
D-Fructose 1,6-bisphosphate <=> Glycerone phosphate + D-Glyceraldehyde 3-phosphate (R01068, EC 4.1.2.13). Catalysed by fructose-bisphosphate aldolase, class II: fba (HMPREF9243_1872).
D-Glyceraldehyde 3-phosphate <=> Glycerone phosphate (R01015, EC 5.3.1.1). Catalysed by triosephosphate isomerase (TIM): tpiA (HMPREF9243_0269), tpiA (HMPREF9243_1295).
D-Glyceraldehyde 3-phosphate <=> 3-Phospho-D-glyceroyl phosphate. D-Glyceraldehyde 3-phosphate + Orthophosphate + NAD+ <=> 3-Phospho-D-glyceroyl phosphate + NADH + H+ (R01061, EC 1.2.1.12). Catalysed by glyceraldehyde 3-phosphate dehydrogenase (phosphorylating): gap (HMPREF9243_1297).
D-Glyceraldehyde 3-phosphate + D-Fructose 6-phosphate <=> D-Erythrose 4-phosphate + D-Xylulose 5-phosphate. D-Fructose 6-phosphate + D-Glyceraldehyde 3-phosphate <=> D-Erythrose 4-phosphate + D-Xylulose 5-phosphate (R01067, EC 2.2.1.1). Catalysed by transketolase: tkt (HMPREF9243_0107), tkt (HMPREF9243_0260).
D-Glyceraldehyde 3-phosphate + Sedoheptulose 7-phosphate <=> D-Xylulose 5-phosphate + D-Ribose 5-phosphate. Sedoheptulose 7-phosphate + D-Glyceraldehyde 3-phosphate <=> D-Ribose 5-phosphate + D-Xylulose 5-phosphate (R01641, EC 2.2.1.1). Catalysed by transketolase: tkt.
D-Ribose 5-phosphate <=> 5-Phospho-alpha-D-ribose 1-diphosphate. ATP + D-Ribose 5-phosphate <=> AMP + 5-Phospho-alpha-D-ribose 1-diphosphate (R01049, EC 2.7.6.1). Catalysed by ribose-phosphate pyrophosphokinase: prs (HMPREF9243_0488).
D-Ribose 5-phosphate <=> D-Ribulose 5-phosphate (R01056, EC 5.3.1.6). Catalysed by ribose 5-phosphate isomerase A: rpiA (HMPREF9243_0105).
D-Glyceraldehyde 3-phosphate + Sedoheptulose 7-phosphate <=> D-Erythrose 4-phosphate + D-Fructose 6-phosphate. Sedoheptulose 7-phosphate + D-Glyceraldehyde 3-phosphate <=> D-Erythrose 4-phosphate + D-Fructose 6-phosphate (R08575, EC 2.2.1.2). Catalysed by transaldolase: fsa (HMPREF9243_0108), HMPREF9243_0304.
D-Fructose 6-phosphate <=> D-Fructose 1,6-bisphosphate. D-Fructose 1,6-bisphosphate + H2O <=> D-Fructose 6-phosphate + Orthophosphate (R00762, EC 3.1.3.11). Catalysed by fructose-1,6-bisphosphatase III: HMPREF9243_0316.
2-Oxoadipate <=> Glutaryl-CoA. 2-Oxoadipate + CoA + NAD+ <=> Glutaryl-CoA + CO2 + NADH + H+ (R01933, EC 1.2.1.-). Catalysed by dihydrolipoyl dehydrogenase: HMPREF9243_1528, lpdA.
Glutaryl-CoA <=> Crotonoyl-CoA. Glutaryl-CoA + Electron-transferring flavoprotein <=> Crotonoyl-CoA + Reduced electron-transferring flavoprotein + CO2 (R02488, EC 1.3.8.6). Catalysed by glutaryl-CoA dehydrogenase: HMPREF9243_2042.
Indole <=> L-Tryptophan. L-Serine + Indole <=> L-Tryptophan + H2O (R00674, EC 4.2.1.20). Catalysed by tryptophan synthase alpha chain: trpA; tryptophan synthase beta chain: trpB.
meso-2,6-Diaminoheptanedioate <=> L-2-Amino-6-oxoheptanedioate. meso-2,6-Diaminoheptanedioate + NADP+ + H2O <=> L-2-Amino-6-oxoheptanedioate + Ammonia + NADPH + H+ (R02755, EC 1.4.1.16). Catalysed by diaminopimelate dehydrogenase: HMPREF9243_1274.
D-Glucose 1-phosphate <=> alpha-D-Glucose 6-phosphate (R00959, EC 5.4.2.2). Catalysed by phosphoglucomutase: HMPREF9243_0351.
alpha-D-Glucose 6-phosphate <=> beta-D-Glucose 6-phosphate (R02739, EC 5.3.1.9). Catalysed by glucose-6-phosphate isomerase: pgi (HMPREF9243_1338).
beta-D-Glucose 6-phosphate <=> D-Glucono-1,5-lactone 6-phosphate. beta-D-Glucose 6-phosphate + NADP+ <=> D-Glucono-1,5-lactone 6-phosphate + NADPH + H+ (R02736, EC 1.1.1.363, 1.1.1.49). Catalysed by glucose-6-phosphate 1-dehydrogenase: zwf (HMPREF9243_1513).
D-Glucono-1,5-lactone 6-phosphate <=> 6-Phospho-D-gluconate. D-Glucono-1,5-lactone 6-phosphate + H2O <=> 6-Phospho-D-gluconate (R02035, EC 3.1.1.31). Catalysed by 6-phosphogluconolactonase: HMPREF9243_1271.
6-Phospho-D-gluconate <=> D-Ribulose 5-phosphate. 6-Phospho-D-gluconate + NADP+ <=> D-Ribulose 5-phosphate + CO2 + NADPH + H+ (R01528, EC 1.1.1.44). Catalysed by 6-phosphogluconate dehydrogenase: gnd (HMPREF9243_0272), gnd (HMPREF9243_0278), gnd (HMPREF9243_1394).
6-Phospho-D-gluconate <=> D-Ribulose 5-phosphate. 6-Phospho-D-gluconate + NAD+ <=> D-Ribulose 5-phosphate + CO2 + NADH + H+ (R10221, EC 1.1.1.343). Catalysed by 6-phosphogluconate dehydrogenase: gnd.
beta-D-Glucose 6-phosphate <=> D-Glucono-1,5-lactone 6-phosphate. beta-D-Glucose 6-phosphate + NAD+ <=> D-Glucono-1,5-lactone 6-phosphate + NADH + H+ (R10907, EC 1.1.1.363). Catalysed by glucose-6-phosphate 1-dehydrogenase: zwf.
alpha-D-Glucose 6-phosphate <=> beta-D-Fructose 6-phosphate (R02740, EC 5.3.1.9). Catalysed by glucose-6-phosphate isomerase: pgi.
alpha-D-Glucose 6-phosphate <=> D-Fructose 6-phosphate (R13199, EC 5.3.1.9). Catalysed by glucose-6-phosphate isomerase: pgi.
D-Glucose 1-phosphate <=> D-Glucose 6-phosphate (R08639, EC 5.4.2.2). Catalysed by phosphoglucomutase: HMPREF9243_0351.
D-Glucose 6-phosphate <=> D-Glucose. ATP + D-Glucose <=> ADP + D-Glucose 6-phosphate (R00299, EC 2.7.1.2). Catalysed by glucokinase: HMPREF9243_1504.
D-Glucose 6-phosphate <=> D-Fructose 6-phosphate (R00771, EC 5.3.1.9). Catalysed by glucose-6-phosphate isomerase: pgi.
1D-myo-Inositol 3-phosphate <=> myo-Inositol. 1D-myo-Inositol 3-phosphate + H2O <=> myo-Inositol + Orthophosphate (R01187, EC 3.1.3.25). Catalysed by myo-inositol-1(or 4)-monophosphatase: HMPREF9243_0116, HMPREF9243_0996, HMPREF9243_1590.
Starch <=> D-Glucose 1-phosphate. Starch + Orthophosphate <=> Amylose + D-Glucose 1-phosphate (R02111, EC 2.4.1.1). Catalysed by glycogen phosphorylase: glgP (HMPREF9243_1801); pullulanase: pulA (HMPREF9243_0592).
Starch <=> Maltose + Dextrin. Starch <=> Dextrin + Maltose (R02112, EC 3.2.1.1, 3.2.1.133). Catalysed by alpha-amylase: HMPREF9243_0995; cyclomaltodextrinase / maltogenic alpha-amylase / neopullulanase: HMPREF9243_0376.
Maltodextrin <=> Maltose. Maltodextrin + H2O <=> Maltose (R11262, EC 3.2.1.1, 3.2.1.133). Catalysed by alpha-amylase: HMPREF9243_0995; cyclomaltodextrinase / maltogenic alpha-amylase / neopullulanase: HMPREF9243_0376.
L-Homoserine <=> O-Succinyl-L-homoserine. Succinyl-CoA + L-Homoserine <=> CoA + O-Succinyl-L-homoserine (R01777, EC 2.3.1.46). Catalysed by homoserine O-succinyltransferase/O-acetyltransferase: metA (HMPREF9243_1460).
O-Succinyl-L-homoserine <=> Succinate + L-Cystathionine. O-Succinyl-L-homoserine + L-Cysteine <=> L-Cystathionine + Succinate (R03260, EC 2.5.1.48). Catalysed by cystathionine gamma-synthase: HMPREF9243_0054.
Penicillin <=> Penicilloic acid. Penicillin + H2O <=> Penicilloic acid (R06363, EC 3.5.2.6). Catalysed by beta-lactamase class A: HMPREF9243_0542.
Aminofructose 6-phosphate <=> Iminoerythrose 4-phosphate. Aminofructose 6-phosphate + D-Ribose 5-phosphate <=> Iminoerythrose 4-phosphate + Sedoheptulose 7-phosphate (R06590, EC 2.2.1.1). Catalysed by transketolase: tkt.
AMP <=> ADP. ATP + AMP <=> 2 ADP (R00127, EC 2.7.4.3). Catalysed by adenylate kinase: HMPREF9243_0529.
IMP <=> 1-(5'-Phosphoribosyl)-5-formamido-4-imidazolecarboxamide. IMP + H2O <=> 1-(5'-Phosphoribosyl)-5-formamido-4-imidazolecarboxamide (R01127, EC 3.5.4.10). Catalysed by phosphoribosylaminoimidazolecarboxamide formyltransferase / IMP cyclohydrolase: purH (HMPREF9243_0941).
IMP <=> Xanthosine 5'-phosphate. IMP + NAD+ + H2O <=> Xanthosine 5'-phosphate + NADH + H+ (R01130, EC 1.1.1.205). Catalysed by IMP dehydrogenase: guaB (HMPREF9243_1445).
Xanthosine 5'-phosphate <=> Xanthine. Xanthosine 5'-phosphate + Diphosphate <=> Xanthine + 5-Phospho-alpha-D-ribose 1-diphosphate (R02142, EC 2.4.2.22, 2.4.2.8). Catalysed by hypoxanthine phosphoribosyltransferase: hpt (HMPREF9243_0496), hpt (HMPREF9243_1173); xanthine phosphoribosyltransferase: xpt (HMPREF9243_0641).
L-Asparagine <=> L-Aspartate. L-Asparagine + H2O <=> L-Aspartate + Ammonia (R00485, EC 3.5.1.1). Catalysed by L-asparaginase: HMPREF9243_0013.
(S)-Lactate <=> Pyruvate. (S)-Lactate + NAD+ <=> Pyruvate + NADH + H+ (R00703, EC 1.1.1.27). Catalysed by L-lactate dehydrogenase: HMPREF9243_0564, HMPREF9243_0952.
Ethanol <=> Acetaldehyde. Ethanol + NAD+ <=> Acetaldehyde + NADH + H+ (R00754, EC 1.1.1.1). Catalysed by acetaldehyde dehydrogenase / alcohol dehydrogenase: HMPREF9243_0076.
5-Phosphoribosylamine <=> 5-Phospho-alpha-D-ribose 1-diphosphate. 5-Phosphoribosylamine + Diphosphate + L-Glutamate <=> L-Glutamine + 5-Phospho-alpha-D-ribose 1-diphosphate + H2O (R01072, EC 2.4.2.14). Catalysed by amidophosphoribosyltransferase: purF (HMPREF9243_0938).
L-Leucine <=> 4-Methyl-2-oxopentanoate. L-Leucine + 2-Oxoglutarate <=> 4-Methyl-2-oxopentanoate + L-Glutamate (R01090, EC 2.6.1.42). Catalysed by branched-chain amino acid aminotransferase: ilvE.
beta-D-Glucose <=> beta-D-Glucose 6-phosphate. ATP + beta-D-Glucose <=> ADP + beta-D-Glucose 6-phosphate (R01600, EC 2.7.1.2). Catalysed by glucokinase: HMPREF9243_1504.
Apo-[acyl-carrier protein] <=> Acyl-carrier protein. CoA + Apo-[acyl-carrier protein] <=> Adenosine 3',5'-bisphosphate + Acyl-carrier protein (R01625, EC 2.7.8.7). Catalysed by holo-[acyl-carrier protein] synthase: acpS (HMPREF9243_0464).
alpha-D-Glucose <=> alpha-D-Glucose 6-phosphate. ATP + alpha-D-Glucose <=> ADP + alpha-D-Glucose 6-phosphate (R01786, EC 2.7.1.2). Catalysed by glucokinase: HMPREF9243_1504.
Bilirubin beta-diglucuronide <=> D-Urobilinogen. Bilirubin beta-diglucuronide + 2 H2O + 3 Reduced acceptor <=> D-Urobilinogen + 2 D-Glucuronate + 3 Acceptor (R04979, EC 3.2.1.31). Catalysed by beta-glucuronidase: HMPREF9243_1778.
(S)-3-Hydroxybutanoyl-CoA <=> Crotonoyl-CoA. (S)-3-Hydroxybutanoyl-CoA <=> Crotonoyl-CoA + H2O (R03026, EC 4.2.1.150). Catalysed by short-chain-enoyl-CoA hydratase: HMPREF9243_1169.
Links (S)-2-Methylbutanoyl-CoA and CoA. (S)-2-Methylbutanoyl-CoA + Enzyme N6-(dihydrolipoyl)lysine <=> CoA + [Dihydrolipoyllysine-residue (2-methylpropanoyl)transferase] S-(2-methylbutanoyl)dihydrolipoyllysine (R03174, EC 2.3.1.168). Catalysed by 2-oxoisovalerate dehydrogenase E2 component (dihydrolipoyl transacylase): HMPREF9243_2052.
5-Phosphoribosylamine <=> 5'-Phosphoribosylglycinamide. ATP + 5-Phosphoribosylamine + Glycine <=> ADP + Orthophosphate + 5'-Phosphoribosylglycinamide (R04144, EC 6.3.4.13). Catalysed by phosphoribosylamine---glycine ligase: purD (HMPREF9243_0942).
5'-Phosphoribosylglycinamide <=> 5'-Phosphoribosyl-N-formylglycinamide. 10-Formyltetrahydrofolate + 5'-Phosphoribosylglycinamide <=> Tetrahydrofolate + 5'-Phosphoribosyl-N-formylglycinamide (R04325, EC 2.1.2.2). Catalysed by phosphoribosylglycinamide formyltransferase 1: purN (HMPREF9243_0940).
5'-Phosphoribosyl-N-formylglycinamide <=> 2-(Formamido)-N1-(5'-phosphoribosyl)acetamidine. ATP + 5'-Phosphoribosyl-N-formylglycinamide + L-Glutamine + H2O <=> ADP + Orthophosphate + 2-(Formamido)-N1-(5'-phosphoribosyl)acetamidine + L-Glutamate (R04463, EC 6.3.5.3). Catalysed by phosphoribosylformylglycinamidine synthase subunit PurS: purS (HMPREF9243_0935); phosphoribosylformylglycinamidine synthase subunit PurQ / glutaminase: purQ; phosphoribosylformylglycinamidine synthase subunit PurL: purL (HMPREF9243_0937).
2-(Formamido)-N1-(5'-phosphoribosyl)acetamidine <=> Aminoimidazole ribotide. ATP + 2-(Formamido)-N1-(5'-phosphoribosyl)acetamidine <=> ADP + Orthophosphate + Aminoimidazole ribotide (R04208, EC 6.3.3.1). Catalysed by phosphoribosylformylglycinamidine cyclo-ligase: purM (HMPREF9243_0939).
Aminoimidazole ribotide <=> 5-Carboxyamino-1-(5-phospho-D-ribosyl)imidazole. ATP + Aminoimidazole ribotide + HCO3- <=> ADP + Orthophosphate + 5-Carboxyamino-1-(5-phospho-D-ribosyl)imidazole (R07404, EC 6.3.4.18). Catalysed by 5-(carboxyamino)imidazole ribonucleotide synthase: purK (HMPREF9243_0933).
5-Carboxyamino-1-(5-phospho-D-ribosyl)imidazole <=> 1-(5-Phospho-D-ribosyl)-5-amino-4-imidazolecarboxylate (R07405, EC 5.4.99.18). Catalysed by 5-(carboxyamino)imidazole ribonucleotide mutase: purE (HMPREF9243_0932).
1-(5-Phospho-D-ribosyl)-5-amino-4-imidazolecarboxylate <=> 1-(5'-Phosphoribosyl)-5-amino-4-(N-succinocarboxamide)-imidazole. ATP + 1-(5-Phospho-D-ribosyl)-5-amino-4-imidazolecarboxylate + L-Aspartate <=> ADP + Orthophosphate + 1-(5'-Phosphoribosyl)-5-amino-4-(N-succinocarboxamide)-imidazole (R04591, EC 6.3.2.6). Catalysed by phosphoribosylaminoimidazole-succinocarboxamide synthase: purC (HMPREF9243_0934).
1-(5'-Phosphoribosyl)-5-amino-4-(N-succinocarboxamide)-imidazole <=> 1-(5'-Phosphoribosyl)-5-amino-4-imidazolecarboxamide. 1-(5'-Phosphoribosyl)-5-amino-4-(N-succinocarboxamide)-imidazole <=> Fumarate + 1-(5'-Phosphoribosyl)-5-amino-4-imidazolecarboxamide (R04559, EC 4.3.2.2). Catalysed by adenylosuccinate lyase: purB (HMPREF9243_0943), purB (HMPREF9243_1820).
1-(5'-Phosphoribosyl)-5-amino-4-imidazolecarboxamide <=> 1-(5'-Phosphoribosyl)-5-formamido-4-imidazolecarboxamide. 10-Formyltetrahydrofolate + 1-(5'-Phosphoribosyl)-5-amino-4-imidazolecarboxamide <=> Tetrahydrofolate + 1-(5'-Phosphoribosyl)-5-formamido-4-imidazolecarboxamide (R04560, EC 2.1.2.3). Catalysed by phosphoribosylaminoimidazolecarboxamide formyltransferase / IMP cyclohydrolase: purH.
UDP-glucose <=> D-Glucose 1-phosphate. UTP + D-Glucose 1-phosphate <=> Diphosphate + UDP-glucose (R00289, EC 2.7.7.9). Catalysed by UTP--glucose-1-phosphate uridylyltransferase: galU (HMPREF9243_0345), HMPREF9243_0660.
Sucrose <=> D-Fructose. Sucrose + H2O <=> D-Fructose + D-Glucose (R00801, EC 3.2.1.26). Catalysed by beta-fructofuranosidase: HMPREF9243_0637.
Links UDP-glucose and UDP-6-sulfoquinovose. UDP-glucose + Sulfite <=> UDP-6-sulfoquinovose + H2O (R05775, EC 3.13.1.1). Catalysed by UDP-sulfoquinovose synthase: HMPREF9243_1854.
(S)-3-Methyl-2-oxopentanoic acid + Enzyme N6-(lipoyl)lysine <=> [Dihydrolipoyllysine-residue (2-methylpropanoyl)transferase] S-(2-methylbutanoyl)dihydrolipoyllysine + CO2 (R04225, EC 1.2.4.4). Catalysed by 2-oxoisovalerate dehydrogenase E1 component subunit alpha: HMPREF9243_2050; 2-oxoisovalerate dehydrogenase E1 component subunit beta: HMPREF9243_2051.
Enzyme N6-(dihydrolipoyl)lysine + NAD+ <=> Enzyme N6-(lipoyl)lysine + NADH + H+ (R07618, EC 1.8.1.4). Catalysed by dihydrolipoyl dehydrogenase: HMPREF9243_1528, lpdA.
Sinigrin-6-phosphate + H2O <=> Allyl isothiocyanate + Sulfate + D-Glucose 6-phosphate (R13792, EC 3.2.1.86). Catalysed by 6-phospho-beta-glucosidase: HMPREF9243_0291.

[Other genes on the map]
plsX (HMPREF9243_1551): fatty acid/phospholipid synthesis protein PlsX [K03621; EC 2.3.1.274]

[Modules complete in this genome]
Cysteine biosynthesis, serine => cysteine (M00021)
C10-C20 isoprenoid biosynthesis, bacteria (M00364)
Threonine biosynthesis, aspartate => homoserine => threonine (M00018)

[Related pathways]
Glycolysis / Gluconeogenesis; Citrate cycle (TCA cycle); Pentose phosphate pathway; Ascorbate and aldarate metabolism; Mycolic acid biosynthesis; Arginine biosynthesis; Purine metabolism; Alanine, aspartate and glutamate metabolism; Glycine, serine and threonine metabolism; Monobactam biosynthesis; Cysteine and methionine metabolism; Valine, leucine and isoleucine degradation; Valine, leucine and isoleucine biosynthesis; Lysine biosynthesis; Carbapenem biosynthesis; Histidine metabolism; Tryptophan metabolism; Phenylalanine, tyrosine and tryptophan biosynthesis; Cyanoamino acid metabolism; Starch and sucrose metabolism; Streptomycin biosynthesis; Glycerophospholipid metabolism; Glyoxylate and dicarboxylate metabolism; Butanoate metabolism; Riboflavin metabolism; Pantothenate and CoA biosynthesis; Porphyrin metabolism; Terpenoid backbone biosynthesis
